A KEGG organism pathway
Organism: Burkholderia mallei BMQ (Prokaryotes > Bacteria > Betaproteobacteria > Burkholderia)
Projected from a reference pathway through KEGG orthologs, so not all of it need apply to this organism.

Reaction sequence 1 (genes listed for only part of it)
1. Phenylacetic acid => Phenylacetyl-CoA. ATP + Phenylacetic acid + CoA <=> AMP + Diphosphate + Phenylacetyl-CoA (R02539, EC 6.2.1.30). Catalysed by phenylacetate-CoA ligase: paaF (DM76_4817).
2. Phenylacetyl-CoA => 2-(1,2-Epoxy-1,2-dihydrophenyl)acetyl-CoA. Phenylacetyl-CoA + Oxygen + NADPH + H+ <=> 2-(1,2-Epoxy-1,2-dihydrophenyl)acetyl-CoA + H2O + NADP+ (R09838, EC 1.14.13.149). Catalysed by ring-1,2-phenylacetyl-CoA epoxidase subunit PaaA: DM76_1334; ring-1,2-phenylacetyl-CoA epoxidase subunit PaaB: DM76_1335; ring-1,2-phenylacetyl-CoA epoxidase subunit PaaC: DM76_1336; ring-1,2-phenylacetyl-CoA epoxidase subunit PaaD: DM76_1337; ring-1,2-phenylacetyl-CoA epoxidase subunit PaaE: DM76_1338.
3. 2-(1,2-Epoxy-1,2-dihydrophenyl)acetyl-CoA <=> 2-Oxepin-2(3H)-ylideneacetyl-CoA (R09837, EC 5.3.3.18). Catalysed by 2-(1,2-epoxy-1,2-dihydrophenyl)acetyl-CoA isomerase: paaB (DM76_4819).
4. 2-Oxepin-2(3H)-ylideneacetyl-CoA => 3-Oxo-5,6-dehydrosuberyl-CoA semialdehyde. Reaction R09836. No gene is listed for this step.
5. 3-Oxo-5,6-dehydrosuberyl-CoA semialdehyde => 3-Oxo-5,6-dehydrosuberyl-CoA. Reaction R09820. No gene is listed for this step.
6. 3-Oxo-5,6-dehydrosuberyl-CoA => 5-Carboxy-2-pentenoyl-CoA. 3-Oxo-5,6-dehydrosuberyl-CoA + CoA <=> 5-Carboxy-2-pentenoyl-CoA + Acetyl-CoA (R09839, EC 2.3.1.223). Catalysed by 2-(1,2-epoxy-1,2-dihydrophenyl)acetyl-CoA isomerase: paaB.
7. 5-Carboxy-2-pentenoyl-CoA => (3S)-3-Hydroxyadipyl-CoA. 5-Carboxy-2-pentenoyl-CoA + H2O <=> (3S)-3-Hydroxyadipyl-CoA (R06942, EC 4.2.1.17). Catalysed by enoyl-CoA hydratase: DM76_4822.
8. (3S)-3-Hydroxyadipyl-CoA => 3-Oxoadipyl-CoA. Reaction R06941. No gene is listed for this step.
9. 3-Oxoadipyl-CoA => Succinyl-CoA. Reaction R00829. No gene is listed for this step.

Further reactions
* trans-Cinnamate => cis-3-(3-Carboxyethenyl)-3,5-cyclohexadiene-1,2-diol. trans-Cinnamate + Oxygen + NADH + H+ <=> cis-3-(3-Carboxyethenyl)-3,5-cyclohexadiene-1,2-diol + NAD+ (R06783, EC 1.14.12.19). Catalysed by 3-phenylpropionate/trans-cinnamate dioxygenase ferredoxin reductase component: DM76_4896; 3-phenylpropionate/trans-cinnamate dioxygenase ferredoxin component: DM76_4884.
* trans-3-Hydroxycinnamate => trans-2,3-Dihydroxycinnamate. trans-3-Hydroxycinnamate + Oxygen + NADH + H+ <=> trans-2,3-Dihydroxycinnamate + H2O + NAD+ (R06787, EC 1.14.13.127). Catalysed by 3-(3-hydroxy-phenyl)propionate hydroxylase: DM76_2381.
* 3-(3-Hydroxyphenyl)propanoic acid => 3-(2,3-Dihydroxyphenyl)propanoate. 3-(3-Hydroxyphenyl)propanoic acid + Oxygen + NADH + H+ <=> 3-(2,3-Dihydroxyphenyl)propanoate + H2O + NAD+ (R06786, EC 1.14.13.127). Catalysed by 3-(3-hydroxy-phenyl)propionate hydroxylase: DM76_2381.
* Phenylpropanoate => cis-3-(Carboxy-ethyl)-3,5-cyclo-hexadiene-1,2-diol. Phenylpropanoate + Oxygen + NADH + H+ <=> cis-3-(Carboxy-ethyl)-3,5-cyclo-hexadiene-1,2-diol + NAD+ (R06782, EC 1.14.12.19). Catalysed by 3-phenylpropionate/trans-cinnamate dioxygenase ferredoxin reductase component: DM76_4896; 3-phenylpropionate/trans-cinnamate dioxygenase ferredoxin component: DM76_4884.
* Phenylacetyl-CoA => Phenylacetic acid. Phenylacetyl-CoA + H2O <=> Phenylacetic acid + CoA (R09840, EC 3.1.2.-). Catalysed by acyl-CoA thioesterase: paaD (DM76_4818).
* Phenylpyruvate <=> L-Phenylalanine. L-Phenylalanine + 2-Oxoglutarate <=> Phenylpyruvate + L-Glutamate (R00694, EC 2.6.1.57, 2.6.1.9). Catalysed by histidinol-phosphate aminotransferase: hisC (DM76_1207), hisC (DM76_1049); aromatic-amino-acid transaminase: tyrB (DM76_3719), DM76_4837.
* D-Phenylalanine => Phenylpyruvate. D-Phenylalanine + H2O + Quinone <=> Phenylpyruvate + Ammonia + Hydroquinone (R01374, EC 1.4.5.1). Catalysed by D-amino-acid dehydrogenase: DM76_1827, DM76_4553.
* Phenylpyruvate => 2-Hydroxyphenylacetate. Phenylpyruvate + Oxygen <=> 2-Hydroxyphenylacetate + CO2 (R01372, EC 1.13.11.27). Catalysed by 4-hydroxyphenylpyruvate dioxygenase: hppD (DM76_1343).
* Phenylacetaldehyde <=> Phenylacetic acid. Phenylacetaldehyde + NAD+ + H2O <=> Phenylacetic acid + NADH + H+ (R02536, EC 1.2.1.39). Catalysed by phenylacetaldehyde dehydrogenase: feaB (DM76_4858), DM76_1162.
* D-Phenylalanine <=> Phenylpyruvate. D-Phenylalanine + 2-Oxoglutarate <=> Phenylpyruvate + D-Glutamate (R01582, EC 2.6.1.21). Catalysed by D-alanine transaminase: DM76_763.
* 2-Phenylacetamide => Phenylacetic acid. 2-Phenylacetamide + H2O <=> Phenylacetic acid + Ammonia (R02540, EC 3.5.1.4). Catalysed by amidase: DM76_2560, DM76_4446, DM76_4902, DM76_856.
* L-Phenylalanine => N-Acetyl-L-phenylalanine. Acetyl-CoA + L-Phenylalanine <=> CoA + N-Acetyl-L-phenylalanine (R00693, EC 2.3.1.53). Catalysed by L-phenylalanine/L-methionine N-acetyltransferase: DM76_4444, DM76_4443.
* L-Phenylalanine => 2-Phenylacetamide. L-Phenylalanine + Oxygen <=> 2-Phenylacetamide + CO2 (R00698, EC 1.11.1.21). Catalysed by catalase-peroxidase: katG (DM76_1372).
* L-Phenylalanine => L-Tyrosine. Tetrahydrobiopterin + L-Phenylalanine + Oxygen <=> Dihydrobiopterin + L-Tyrosine + H2O (R01795, EC 1.14.16.1). Catalysed by phenylalanine-4-hydroxylase: phhA (DM76_938).

The pathway described above: Phenylalanine metabolism - Burkholderia mallei BMQ
KEGG pathway bmaq00360
Class: Metabolism > Amino acid metabolism
